Exchange and demand reactions in Escherichia coli K-12
Subsystem of Escherichia coli K12 SEED model (ModelSEED/ProjectNotebooks), a genome-scale metabolic model of Escherichia coli K-12. It holds 297 reactions.

Boundary reactions, extracellular, both ways: Aerobactin; core oligosaccharide lipid A; Urea; Thiamin; Deoxyinosine; D-Allose; Sorbitol; HYXN; L-Phenylalanine; Maltose; D-Galactose 1-phosphate; dTMP; Thiocyanate; H2O; Deoxyuridine; Tyramine; GLUM; D-Serine; N-Acetyl-D-galactosamine 1-phosphate; Cytidine; D-Ribose; Sucrose; O-Acetyl-L-serine; Dihydro-3-coumaric acid; (R)-1,2-Propanediol; Melibiose; Phosphate; Glycerol; Glycerate; D-Methionine; L-Alanine; Fe2+; Maltotetraose; Glycerophosphoglycerol; D-Mannose; N-Acetyl-D-glucosamine1-phosphate; L-Serine; Citrate; (O16 antigen)x4 core oligosaccharide lipid A; Phenethylamine; sn-glycero-3-Phospho-1-inositol; GMP; Ferroxamine; L-Lyxulose; Ferrichrome minus Fe(III); HCN; Cu2+; aerobactin minus Fe3; gamma-butyrobetaine_C7H15NO2; alpha-Tolualdehyde; Cd2+; H2O2; Molybdate; Butyrate; L-Inositol; S-Methyl-L-methionine; Hg2+; D-Malate; Isethionate; L-Asparagine; D-fructose-6-phosphate; kdo2-lipid iva; Glycerophosphoserine; GSH; Cyanate; Orotate; Guanine; 2',3'-Cyclic AMP; Maltohexaose; (S)(+)-Allantoin_C4H6N4O3; L-Glutamine; UDP-N-acetylglucosamine; N-Acetyl-D-mannosamine; dCMP; L-Rhamnose; beta D-Galactose; Phenylpropanoate; Uridine; Glycerophosphocholine; dUMP; cold adapted KDO(2)-lipid (A); Na+; H2S2O3; Nitrous oxide; meso-2,6-Diaminopimelate; alpha-Mannosylglycerate; D-Fructuronate; tungstate; Deoxycytidine; Choline; dGMP; 2',3'-Cyclic UMP; D-mannose-6-phosphate; (CH3)3NO; Glucuronate; Fumarate; L-Homoserine; L-Methionine; L-alanine-D-glutamate-meso-2,6-diaminoheptanedioate-D-alanine; Sulfate; Succinate; D-Alanine; 2',3'-Cyclic GMP; Amylotriose; psicoselysine; Acetoacetate; Ala-Ala; Acetate; 2-keto-3-deoxygluconate; Nitrite; NH3; L-Tryptophan; 2-Oxoglutarate; Neu5Ac; XAN; (enterobacterial common antigen)x4 core oligosaccharide lipid A; Phytate; L-Lysine; Ni2+; N-Acetylmuramate; Thymine; Mg; Adenine; ferroxamine minus Fe(3); 3-Coumaric acid; Glycerone; ocdca; Taurine; phosphoserine; Co2+; Decanoate; Deoxyadenosine; L-Leucine; Enterobactin; kdo2-lipid a; butanesulfonate; ribose-5-phosphate; D-Galactonate; Palmitate; D-Lactate; hexadecenoate; 3'-UMP; CO2; Sulfite; 2',3'-Cyclic CMP; Sulfoacetate; D-Galacturonate; Glycerol-3-phosphate; BET; L-Threonine phosphate.
Boundary reactions, extracellular, both ways: Ethanol; Glycolate; GLCN; L-Ascorbate; L-Malate; Acetaldehyde; UDP-glucose; Cys-Gly; Heme; L-Prolinylglycine; Propionate; L-Fucose; octadecenoate; L-Galactonate; phosphoethanolamine KDO(2)-lipid (A); D-glucose-6-phosphate; Myristic acid; L-alanine-D-glutamate-meso-2,6-diaminoheptanedioate; PAN; L-Glutamate; L-methionine-R-sulfoxide; Maltopentaose; Phosphotyrosine; AMP; Uracil; ethanesulfonate; 3'-AMP; IMP; L-Aspartate; Xanthosine; Galactose; Ornithine; Glucose-1-phosphate; Dulcose; ddca; O2-; Aminoethanol; Mn2+; Guanosine; L-Histidine; D-Mannitol; H+; Formaldehyde; Arsenite; L-Cysteine; Fe(III)hydoxamate, unloaded; Methyl sulfide; GABA; Xylose; D-Glucarate; L-Proline; Tartrate; Calomide; Ag; Glycine; methanesulfonate; 3'-CMP; L-Arginine; indol; Cbl; Protocatechuatealdehyde; Spermidine; L-Idonate; D-Glyceraldehyde; Hexanoate; N-Acetyl-D-chondrosamine; Fe(III)hydroxamate; 4-Amino-4-deoxy-L-arabinose modified core oligosaccharide lipid A; Agmatine; D-Mucic acid; UDP-N-acetyl-D-galactosamine; Cl-; Fe-enterochlin; Niacin; Adenosine; Deoxyguanosine; Formate; Pyruvate; fe3; Nitrate; coprogen; coprogen unloaded (no Fe(III)); (CH3)3N; DMSO; H2; UMP; L-Isoleucine; Amylose; dAMP; beta-Alanine; L-Tyrosine; 4-Hydroxyphenylacetaldehyde; Thymidine; Carnitine; Ca2+; CMP; 1,2-Propanediol; D-Glucose; L-Lactate; D-Fructose; dIMP; Glycerol 2-phosphate; Ferrichrome; 2,3-Diaminopropionate; NO; GDP; L-Valine; D-Cysteine; N-Acetyl-D-glucosamine(anhydrous)N-Acetylmuramic acid; L-Threonine; Cytosine; 5-Dehydrogluconate; Dopamine; XMP; Glycerophosphoethanolamine; tetradecenoate; Sulfur dioxide; Cobinamide; H2S; Zn2+; D-Glucosamine phosphate; octanoate; Nicotinamide ribonucleotide; O2; UDP-galactose; Cadaverine; UDPglucuronate; fructoselysine; ferric 2,3-dihydroxybenzoylserine; D-Glucuronate 1-phosphate; GTP; K+; LACT; Shikimate; L-Lyxose; Fe(III)dicitrate; L-Methionine Sulfoxide; Phosphonate; Propanal; TRHL; L-Arabinose; N-Acetyl-D-glucosamine; Gp; Putrescine; Inosine; Oxidized glutathione.
Boundary reactions, cytosol, both ways: Biomass.